bile acids 3-O-epimerization in an organism or community that the file does not name
Subsystem of C_beijerinckii_791 (DriesClose/Validation-PaRMMoSaHN), a genome-scale metabolic model of an organism or community that the file does not name. It holds 8 reactions and 3 genes.

- NAD + Lithocholate ⇌ H+ + NADH + 3-Oxo-5beta-cholanate in the cytosol. 3alpha-Hydroxy-5beta-cholanate:NAD+ oxidoreductase (EC 1.1.1.52), encoded by HFBJIN_05825.
- NAD + Isolithocholate ⇌ H+ + NADH + 3-Oxo-5beta-cholanate in the cytosol. 3beta-hydroxycholanate 3-dehydrogenase (NAD+) forming isoLCA (EC 1.1.1.391), encoded by HFBJIN_05825 or HFBJIN_12485 or HFBJIN_19930.
- NAD + Cholate ⇌ H+ + NADH + (5beta,7alpha,12alpha)-7,12-dihydroxy-3-oxocholan-24-oate in the cytosol. 3,7,12-trioxo-5beta-cholanate dehydrogenase (EC 1.1.1.52), encoded by HFBJIN_05825.
- H+ + NADH + (5beta,7alpha,12alpha)-7,12-dihydroxy-3-oxocholan-24-oate ⇌ NAD + (3beta,5beta,7alpha,12alpha)-3,7,12-trihydroxycholan-24-oate in the cytosol. 3beta-hydroxysteroid dehydrogenase (EC 1.1.1.391), encoded by HFBJIN_05825 or HFBJIN_12485 or HFBJIN_19930.
- NAD + 3beta,12alpha-dihydroxy-5beta-cholan-24-oate ⇌ H+ + NADH + (5beta,12alpha)-12-hydroxy-3-oxocholan-24-oate in the cytosol. 3beta-hydroxycholanate 3-dehydrogenase (NAD+) forming isoDCA (EC 1.1.1.391), encoded by HFBJIN_05825 or HFBJIN_12485 or HFBJIN_19930.
- NAD + Deoxycholate ⇌ H+ + NADH + (5beta,12alpha)-12-hydroxy-3-oxocholan-24-oate in the cytosol. 3alpha-hydroxycholanate dehydrogenase (NAD+) utilizing DCA (EC 1.1.1.52), encoded by HFBJIN_05825.
- NAD [cytosol] + Cholate [extracellular space] ⇌ H+ [cytosol] + NADH [cytosol] + (5beta,7alpha,12alpha)-7,12-dihydroxy-3-oxocholan-24-oate [extracellular space]. 3-alpha hydroxysteroid dehydrogenase, NAD+ dependent (EC 1.1.1.52), encoded by HFBJIN_05825.
- H+ [cytosol] + NADH [cytosol] + (5beta,7alpha,12alpha)-7,12-dihydroxy-3-oxocholan-24-oate [extracellular space] ⇌ NAD [cytosol] + (3beta,5beta,7alpha,12alpha)-3,7,12-trihydroxycholan-24-oate [extracellular space]. 3-beta hydroxysteroid dehydrogenase, NAD+ dependent (EC 1.1.1.391), encoded by HFBJIN_05825 or HFBJIN_12485 or HFBJIN_19930.